Glycolysis / Gluconeogenesis in Escherichia coli str. K-12 substr. MG1655
Subsystem of iML1515_NMN_ED_anaerobic (SystemsBioinformatics/CatProductsAnalysis), a genome-scale metabolic model of Escherichia coli str. K-12 substr. MG1655. It holds 23 reactions and 36 genes.
The model file names no subsystems; reactions are grouped by the subsystem or pathway that their identifiers have in BiGG, VMH, KEGG or MetaCyc, so a group may be only a fragment of its pathway.

1. Enolase, EC 4.2.1.11
   D-Glycerate 2-phosphate <=> H2O + Phosphoenolpyruvate  (cytosol)
   Genes: eno

2. Pyruvate kinase, EC 2.7.1.40
   ADP + H+ + Phosphoenolpyruvate => ATP + Pyruvate  (cytosol)
   Genes: pykA or pykF

3. Phosphoenolpyruvate synthase, EC 2.7.9.2
   ATP + H2O + Pyruvate => AMP + 2 H+ + Phosphoenolpyruvate + Phosphate  (cytosol)
   Genes: ppsA

4. Pyruvate dehydrogenase, EC 1.8.1.4, 1.2.1.51, 1.2.4.1, 2.3.1.12
   Coenzyme A + Nicotinamide adenine dinucleotide + Pyruvate => Acetyl-CoA + CO2 + Nicotinamide adenine dinucleotide - reduced  (cytosol)
   Genes: aceF and lpd and aceE

5. Glucose-1-phosphatase, EC 3.1.3.10
   D-Glucose 1-phosphate + H2O => D-Glucose + Phosphate  (periplasm)
   Genes: agp or phoA

6. Phosphoglycerate mutase, EC 5.4.2.1, 5.4.2.11, 5.4.2.12
   D-Glycerate 2-phosphate <=> 3-Phospho-D-glycerate  (cytosol)
   Genes: gpmA or gpmM

7. Phosphoglycerate kinase, EC 2.7.2.3
   3-Phospho-D-glycerate + ATP <=> 3-Phospho-D-glyceroyl phosphate + ADP  (cytosol)
   Genes: pgk

8. Glyceraldehyde-3-phosphate dehydrogenase, EC 1.2.1.12, 1.2.1.59
   Glyceraldehyde 3-phosphate + Nicotinamide adenine dinucleotide + Phosphate <=> 3-Phospho-D-glyceroyl phosphate + H+ + Nicotinamide adenine dinucleotide - reduced  (cytosol)
   Genes: gapA Closed in the default model.

9. Fructose-bisphosphatase, EC 3.1.3.11
   D-Fructose 1,6-bisphosphate + H2O => D-Fructose 6-phosphate + Phosphate  (cytosol)
   Genes: fbp or glpX or yggF or yidA

10. Glucose-6-phosphate isomerase, EC 5.3.1.9
   D-Glucose 6-phosphate <=> D-Fructose 6-phosphate  (cytosol)
   Genes: pgi

11. Fructose 6-phosphate aldolase, EC 4.1.2
   D-Fructose 6-phosphate <=> Dihydroxyacetone + Glyceraldehyde 3-phosphate  (cytosol)
   Genes: fsaA or fsaB

12. Fructose-bisphosphate aldolase, EC 4.1.2.13
   D-Fructose 1,6-bisphosphate <=> Dihydroxyacetone phosphate + Glyceraldehyde 3-phosphate  (cytosol)
   Genes: fbaA or fbaB

13. Triose-phosphate isomerase, EC 5.3.1.1
   Dihydroxyacetone phosphate <=> Glyceraldehyde 3-phosphate  (cytosol)
   Genes: tpiA

14. Phosphofructokinase, EC 2.7.1.11
   ATP + D-Fructose 6-phosphate => ADP + D-Fructose 1,6-bisphosphate + H+  (cytosol)
   Genes: pfkA or pfkB

15. Glucose-1-phosphate adenylyltransferase, EC 2.7.7.27
   ATP + D-Glucose 1-phosphate + H+ => ADPglucose + Diphosphate  (cytosol)
   Genes: glgC

16. Glycogen synthase (ADPGlc), EC 2.4.1.21
   ADPglucose => ADP + Glycogen + H+  (cytosol)
   Genes: glgA

17. Glycogen phosphorylase
   Glycogen + Phosphate => D-Glucose 1-phosphate  (cytosol)
   Genes: glgP or malP

18. Glucose-1-phosphatase, EC 3.1.3.10
   D-Glucose 1-phosphate + H2O => D-Glucose + Phosphate  (cytosol)
   Genes: hxpA or yihX or yidA

19. Hexokinase (D-glucose:ATP), EC 2.7.1.1, 2.7.1.2
   ATP + D-Glucose => ADP + D-Glucose 6-phosphate + H+  (cytosol)
   Genes: glk

20. Glucose-6-phosphate phosphatase, EC 3.1.3.9, 3.1.3.58
   D-Glucose 6-phosphate + H2O => D-Glucose + Phosphate  (cytosol)
   Genes: ybiV or yigL or hxpA

21. 1,4-alpha-glucan branching enzyme (glycogen -> bglycogen), EC 2.4.1.18
   Glycogen => Branching glycogen  (cytosol)
   Genes: glgB

22. Glycogen phosphorylase, EC 2.4.1.1
   Branching glycogen + Phosphate => D-Glucose 1-phosphate  (cytosol)
   Genes: malP or glgP

23. Glycogen debranching enzyme (bglycogen -> glycogen), EC 2.4.1.18
   Branching glycogen => Glycogen  (cytosol)
   Genes: glgX